Organism: Bos taurus
Category: Metabolic

Summary
A triglyceride (TG, triacylglycerol, TAG, or triacylglyceride) is an ester derived from glycerol and three fatty acids. Triglycerides are the main constituents of body fat in humans and other animals, as well as vegetable fat. They are also present in the blood to enable the bidirectional transference of adipose fat and blood glucose from the liver, and are a major component of human skin oils (Wikipedia). De novo biosynthesis of triglycerides is also known as the phosphatidic acid pathway, and it is mainly associated with the liver and adipose tissue. All membrane-localized enzymes are coloured dark green in the image. First, dihydroxyacetone phosphate (or glycerone phosphate) from glycolysis is used by the cytosolic enzyme glycerol-3-phosphate dehydrogenase [NAD(+)] to synthesize sn-glycerol 3-phosphate. Second, the mitochondrial outer membrane enzyme glycerol-3-phosphate acyltransferase esterifies an acyl-group to the sn-1 position of sn-glycerol 3-phosphate to form 1-acyl-sn-glycerol 3-phosphate (lysophosphatidic acid or LPA). The next three steps are localized to the endoplasmic reticulum membrane. The enzyme 1-acyl-sn-glycerol-3-phosphate acyltransferase converts LPA into phosphatidic acid (1,2-diacyl-sn-glycerol 3-phosphate) by esterifying an acyl-group to the sn-2 position of the glycerol backbone. Next, magnesium-dependent phosphatidate phosphatase catalyzes the conversion of phosphatidic acid into diacylglycerol. Last, the enzyme diacylglycerol O-acyltransferase synthesizes triacylglycerol from diacylglycerol and a fatty acyl-CoA.

Reactions and transport
1. NADH + Dihydroxyacetone phosphate + Hydrogen Ion => NAD + Glycerol 3-phosphate; catalyst: Glycerol-3-phosphate dehydrogenase [NAD(+)], cytoplasmic (GPD1)
2. Isoheneicosanoyl-CoA + Glycerol 3-phosphate => Coenzyme A + LPA(i-21:0/0:0); catalyst: Dihydroxyacetone phosphate acyltransferase (GNPAT)
3. Transport: LPA(i-21:0/0:0) [Mitochondrial Outer Membrane] => LPA(i-21:0/0:0) [Endoplasmic Reticulum Membrane]
4. Isododecanoyl-CoA + LPA(i-21:0/0:0) => Coenzyme A + PA(i-21:0/i-12:0); catalyst: 1-acyl-sn-glycerol-3-phosphate acyltransferase alpha (AGPAT1)
5. Water + PA(i-21:0/i-12:0) => DG(i-21:0/i-12:0/0:0) + Phosphate; catalyst: Lipin 1 (LPIN1)
6. Isohexadecanoyl-CoA + DG(i-21:0/i-12:0/0:0) => Coenzyme A + TG(i-21:0/i-12:0/i-16:0); catalyst: Diacylglycerol O-acyltransferase 1 (DGAT1)

Linked pathways
Glycolysis via Dihydroxyacetone phosphate

Proteins
Glycerol-3-phosphate dehydrogenase [NAD(+)], cytoplasmic (GPD1, Q5EA88); Dihydroxyacetone phosphate acyltransferase (GNPAT, A4IF87); Lipin 1 (LPIN1, E1BPE8); Diacylglycerol O-acyltransferase 1 (DGAT1, Q8MK44); 1-acyl-sn-glycerol-3-phosphate acyltransferase alpha (AGPAT1, Q95JH2)

Metabolites
Coenzyme A; DG(i-21:0/i-12:0/0:0); Dihydroxyacetone phosphate; Glycerol 3-phosphate; Hydrogen Ion; Isododecanoyl-CoA; Isoheneicosanoyl-CoA; Isohexadecanoyl-CoA; LPA(i-21:0/0:0); NAD; NADH; PA(i-21:0/i-12:0); Phosphate; TG(i-21:0/i-12:0/i-16:0); Water

Pathway: De Novo Triacylglycerol Biosynthesis TG(i-21:0/i-12:0/i-16:0) (SMP0111425, PW112468)